One subsystem of Model Exported from COBRA Toolbox (Robaina/cgem_galapagos), a genome-scale metabolic model of Prochlorococcus marinus subsp. pastoris str. CCMP1986: 12 reactions and 12 genes.

reaction | equation | compartment | EC | gene rule | PMID
pyruvate:pyruvate acetaldehydetransferase | 2 Pyruvate -> CO2 + 2-Acetolactate | cytoplasm | - | COBRAProtein202 and COBRAProtein399 | -
2,3-Dihydroxy-3-methylbutanoate:NADP+ oxidoreductase | NADPH + H+ + 2-Acetolactate -> NADP+ + 2_3-Dihydroxy-3-methylbutanoate | cytoplasm | - | COBRAProtein444 | -
2,3-Dihydroxy-3-methylbutanoate hydro-lyase | 2_3-Dihydroxy-3-methylbutanoate -> H2O + 3-Methyl-2-oxobutanoic acid | cytoplasm | - | COBRAProtein286 | -
5,10-Methylenetetrahydrofolate:3-methyl-2-oxobutanoate hydroxymethyltransferase | H2O + 3-Methyl-2-oxobutanoic acid + 5_10-Methylenetetrahydrofolate -> Tetrahydrofolate + 2-Dehydropantoate | cytoplasm | - | COBRAProtein442 | -
(R)-Pantoate:NADP+ 2-oxidoreductase | NADPH + H+ + 2-Dehydropantoate -> NADP+ + (R)-Pantoate | cytoplasm | - | - | -
(R)-Pantoate:beta-alanine ligase | ATP + beta-Alanine + (R)-Pantoate <-> Diphosphate + AMP + Pantothenate | cytoplasm | - | COBRAProtein514 | -
ATP:pantothenate 4-phosphotransferase | ATP + Pantothenate -> ADP + D-4-Phosphopantothenate | cytoplasm | - | COBRAProtein23 and COBRAProtein25 and COBRAProtein167 | -
(R)-4-Phosphopantothenate:L-cysteine ligase | ATP + L-Cysteine + D-4-Phosphopantothenate -> Diphosphate + AMP + (R)-4-Phosphopantothenoyl-L-cysteine | cytoplasm | - | COBRAProtein93 | -
N-[(R)-4-Phosphopantothenoyl]-L-cysteine carboxy-lyase | (R)-4-Phosphopantothenoyl-L-cysteine -> CO2 + Pantetheine 4-phosphate | cytoplasm | - | COBRAProtein93 | -
ATP:pantetheine-4-phosphate adenylyltransferase | ATP + Pantetheine 4-phosphate -> Diphosphate + Dephospho-CoA | cytoplasm | - | COBRAProtein17 and COBRAProtein317 | -
ATP:dephospho-CoA 3-phosphotransferase | ATP + Dephospho-CoA -> ADP + CoA | cytoplasm | - | COBRAProtein17 and COBRAProtein317 | -
[Acyl-carrier-protein] 4'-pantetheine-phosphohydrolase | H2O + Acyl-carrier protein -> Pantetheine 4-phosphate + Apo-(acyl-carrier-protein) | cytoplasm | - | - | -

Genes: COBRAProtein202, COBRAProtein399, COBRAProtein17, COBRAProtein317, COBRAProtein286, COBRAProtein442, COBRAProtein514, COBRAProtein23, COBRAProtein25, COBRAProtein167, COBRAProtein444, COBRAProtein93

Subsystem: Pantothenate and CoA biosynthesis